Transport in Escherichia coli (genome 562.50217)
Subsystem of BiGGr 562_50217, a genome-scale metabolic model of Escherichia coli (genome 562.50217). It holds 132 reactions and 101 genes.
The model file names no subsystems; reactions are grouped by the subsystem or pathway that their identifiers have in BiGG, VMH, KEGG or MetaCyc, so a group may be only a fragment of its pathway.

- N-Acetylmuramate [extracellular space] → N-Acetylmuramate [periplasm]. N-acetylmuramate transport via diffusion (extracellular to periplasm), encoded by CPHJICIB_00613 or CPHJICIB_04500 or CPHJICIB_04060 or CPHJICIB_03138.
- N-Acetylmuramate [periplasm] + phosphonatoenolpyruvate [cytosol] → N-acetyl-beta-muramate 6-phosphate [cytosol] + pyruvate [cytosol]. N-acetylmuramate transport via PEP:Pyr PTS (periplasm), encoded by CPHJICIB_02913 and CPHJICIB_02914 and CPHJICIB_02915 and CPHJICIB_02902.
- nitrate [periplasm] + ubiquinol-8 [cytosol] → H2O [periplasm] + nitrite [periplasm] + ubiquinone-8 [cytosol]. Nitrate reductase (Ubiquinol-8), encoded by CPHJICIB_03149 and CPHJICIB_03152 and CPHJICIB_03150 and CPHJICIB_03148 and CPHJICIB_03151.
- 2 hydron [periplasm] + 3 menaquinol-8 [cytosol] + nitrite [periplasm] → 2 H2O [periplasm] + 3 menaquinone-8 [cytosol] + ammonium [periplasm]. Nitrite Reductase (Menaquinole-8, periplasm), encoded by CPHJICIB_01227 and CPHJICIB_01226 and CPHJICIB_01225 and CPHJICIB_01224.
- Periplasmic protein disulfide isomerase I (reduced) [periplasm] + menaquinone-8 [cytosol] → Periplasmic protein disulfide isomerase I (oxidized) [periplasm] + menaquinol-8 [cytosol]. DsbA protein reoxidation reaction (anaerobic), encoded by CPHJICIB_04270 and CPHJICIB_01454.
- 2 hydron [cytosol] + menaquinol-8 [cytosol] + nitrate [cytosol] → H2O [cytosol] + 2 hydron [periplasm] + menaquinone-8 [cytosol] + nitrite [cytosol]. Nitrate reductase (Menaquinol-8) (periplasm), encoded by (CPHJICIB_03974 and CPHJICIB_03973 and CPHJICIB_03975 and CPHJICIB_03976) or (CPHJICIB_04225 and CPHJICIB_04222 and CPHJICIB_04223 and CPHJICIB_04224).
- Coprogen [extracellular space] + hydron [periplasm] → Coprogen [periplasm] + hydron [cytosol]. Coprogen transport via ton system (extracellular), encoded by CPHJICIB_04333 and CPHJICIB_04197 and CPHJICIB_02310 and CPHJICIB_02309.
- ATP(4-) [cytosol] + Coprogen [periplasm] + H2O [cytosol] → ADP(3-) [cytosol] + Coprogen [cytosol] + hydron [cytosol] + phosphate [cytosol]. Coprogen transport via ABC system (periplasm), encoded by CPHJICIB_00727 and CPHJICIB_00725 and CPHJICIB_00726.
- 2 hydron [cytosol] + nitrate [cytosol] + ubiquinol-8 [cytosol] → H2O [cytosol] + 2 hydron [periplasm] + nitrite [cytosol] + ubiquinone-8 [cytosol]. Nitrate reductase (Ubiquinol-8) (periplasm), encoded by (CPHJICIB_03974 and CPHJICIB_03973 and CPHJICIB_03975 and CPHJICIB_03976) or (CPHJICIB_04225 and CPHJICIB_04222 and CPHJICIB_04223 and CPHJICIB_04224).
- Fe-enterobactin [extracellular space] + hydron [periplasm] → Fe-enterobactin [periplasm] + hydron [cytosol]. Fe-enterobactin transport via ton system (extracellular), encoded by CPHJICIB_00319 and CPHJICIB_04197 and CPHJICIB_02310 and CPHJICIB_02309.
- ATP(4-) [cytosol] + Fe-enterobactin [periplasm] + H2O [cytosol] → ADP(3-) [cytosol] + Fe-enterobactin [cytosol] + hydron [cytosol] + phosphate [cytosol]. Fe-enterobactin transport via ABC system (periplasm), encoded by CPHJICIB_00313 and CPHJICIB_00310 and CPHJICIB_00312 and CPHJICIB_00314.
- hydron [periplasm] + thymidine [periplasm] ⇌ hydron [cytosol] + thymidine [cytosol]. thymidine transport in via proton symport (periplasm), encoded by GAP.
- adenosine [periplasm] + hydron [periplasm] ⇌ adenosine [cytosol] + hydron [cytosol]. adenosine transport in via proton symport (periplasm), encoded by GAP.
- cytidine [periplasm] + hydron [periplasm] ⇌ cytidine [cytosol] + hydron [cytosol]. cytidine transport in via proton symport (periplasm), encoded by GAP.
- Ferroxamine minus Fe(3) [periplasm] + hydron [periplasm] → Ferroxamine minus Fe(3) [extracellular space] + hydron [cytosol]. Ferroxamine (minus Fe3) secretion (to extracellular), no gene assigned.
- Fe(III)hydoxamate, unloaded [periplasm] + hydron [periplasm] → Fe(III)hydoxamate, unloaded [extracellular space] + hydron [cytosol]. Fe(III)hydroxamate unloaded secretion (extracellular), no gene assigned.
- Ferroxamine minus Fe(3) [cytosol] + hydron [periplasm] → Ferroxamine minus Fe(3) [periplasm] + hydron [cytosol]. Ferroxamine (minus Fe3) secretion (to periplasm), no gene assigned.
- Ferrichrome minus Fe(III) [cytosol] + hydron [periplasm] → Ferrichrome minus Fe(III) [periplasm] + hydron [cytosol]. Ferrichrome (minus Fe) secretion (to periplasm), no gene assigned.
- Ferrichrome minus Fe(III) [periplasm] + hydron [periplasm] → Ferrichrome minus Fe(III) [extracellular space] + hydron [cytosol]. Ferrichrome (minus Fe) secretion (to extracellular), no gene assigned.
- 2 hydron [periplasm] + nitrite [periplasm] + 3 ubiquinol-8 [cytosol] → 2 H2O [periplasm] + ammonium [periplasm] + 3 ubiquinone-8 [cytosol]. Nitrite Reductase (Ubiquinole-8, periplasm), encoded by CPHJICIB_01227 and CPHJICIB_01226 and CPHJICIB_01225 and CPHJICIB_01224.
- N-Acetyl-D-glucosamine(anhydrous)N-Acetylmuramyl-tripeptide [periplasm] + hydron [periplasm] → N-Acetyl-D-glucosamine(anhydrous)N-Acetylmuramyl-tripeptide [cytosol] + hydron [cytosol]. GlcNAc-anhMurNAc tripeptide transport in via proton symport (periplasm), encoded by CPHJICIB_00460.
- N-Acetyl-D-glucosamine(anhydrous)N-Acetylmuramyl-tetrapeptide [periplasm] + hydron [periplasm] → N-Acetyl-D-glucosamine(anhydrous)N-Acetylmuramyl-tetrapeptide [cytosol] + hydron [cytosol]. GlcNAc-anhMurNAc tetrapeptide transport in via proton symport (periplasm), encoded by CPHJICIB_00460.
- N-Acetyl-D-glucosamine(anhydrous)N-Acetylmuramic acid [periplasm] + hydron [periplasm] → N-Acetyl-D-glucosamine(anhydrous)N-Acetylmuramic acid [cytosol] + hydron [cytosol]. GlcNAc-anhMurNAc transport in via proton symport (periplasm), encoded by CPHJICIB_00460.
- Coprogen unloaded (no Fe(III)) [cytosol] + hydron [periplasm] → Coprogen unloaded (no Fe(III)) [periplasm] + hydron [cytosol]. Coprogen unloaded secretion, no gene assigned.
- Coprogen unloaded (no Fe(III)) [periplasm] + hydron [periplasm] → Coprogen unloaded (no Fe(III)) [extracellular space] + hydron [cytosol]. Coprogen unloaded secretion (extracellular), no gene assigned.
- Ferrichrome [extracellular space] + hydron [periplasm] → Ferrichrome [periplasm] + hydron [cytosol]. Ferrichrome transport via ton system (extracellular), encoded by CPHJICIB_04197 and CPHJICIB_02310 and CPHJICIB_02309 and CPHJICIB_00728.
- ATP(4-) [cytosol] + Ferrichrome [periplasm] + H2O [cytosol] → ADP(3-) [cytosol] + Ferrichrome [cytosol] + hydron [cytosol] + phosphate [cytosol]. Ferrichrome transport via ABC system (periplasm), encoded by CPHJICIB_00725 and CPHJICIB_00726 and CPHJICIB_00727.
- Aerobactin [extracellular space] + hydron [periplasm] → Aerobactin [periplasm] + hydron [cytosol]. Aerobactin transport via ton system (extracellular), no gene assigned.
- Aerobactin [periplasm] + ATP(4-) [cytosol] + H2O [cytosol] → ADP(3-) [cytosol] + Aerobactin [cytosol] + hydron [cytosol] + phosphate [cytosol]. Aerobactin transport via ABC system (periplasm), encoded by CPHJICIB_00727 and CPHJICIB_00725 and CPHJICIB_00726.
- Fe(III)hydroxamate [extracellular space] + hydron [periplasm] → Fe(III)hydroxamate [periplasm] + hydron [cytosol]. Fe(III)hydroxamine transport via ton system (extracellular), encoded by CPHJICIB_04197 and CPHJICIB_02310 and CPHJICIB_02309 and CPHJICIB_00728.
- ATP(4-) [cytosol] + Fe(III)hydroxamate [periplasm] + H2O [cytosol] → ADP(3-) [cytosol] + Fe(III)hydroxamate [cytosol] + hydron [cytosol] + phosphate [cytosol]. Ferric-dicitrate transport via ABC system (periplasm), encoded by CPHJICIB_00727 and CPHJICIB_00726 and CPHJICIB_00725.
- Fe(III)hydoxamate, unloaded [cytosol] + hydron [periplasm] → Fe(III)hydoxamate, unloaded [periplasm] + hydron [cytosol]. Fe(III)hydroxamate unloaded secretion, no gene assigned.
- Ferric 2,3-dihydroxybenzoylserine [extracellular space] + hydron [periplasm] → Ferric 2,3-dihydroxybenzoylserine [periplasm] + hydron [cytosol]. Ferric 2,3-dihydroxybenzoylserine transport via ton system (extracellular), encoded by (CPHJICIB_04197 and CPHJICIB_02310 and CPHJICIB_02309 and CPHJICIB_00101) or (CPHJICIB_04197 and CPHJICIB_02310 and CPHJICIB_02309 and CPHJICIB_03198).
- Generic ferrioxamine-Fe-III [extracellular space] + hydron [periplasm] → Generic ferrioxamine-Fe-III [periplasm] + hydron [cytosol]. Ferroxamine transport via ton system (extracellular), encoded by CPHJICIB_00728 and CPHJICIB_04197 and CPHJICIB_02310 and CPHJICIB_02309.
- ATP(4-) [cytosol] + Generic ferrioxamine-Fe-III [periplasm] + H2O [cytosol] → ADP(3-) [cytosol] + Generic ferrioxamine-Fe-III [cytosol] + hydron [cytosol] + phosphate [cytosol]. Ferroxamine transport via ABC system (periplasm), encoded by CPHJICIB_00726 and CPHJICIB_00725 and CPHJICIB_00727.
- 2,3-diaminopropionate [periplasm] + hydron [periplasm] → 2,3-diaminopropionate [cytosol] + hydron [cytosol]. 2,3-diaminopropionate transport in via proton symport, no gene assigned.
- Fusidic acid [periplasm] + hydron [periplasm] → Fusidic acid [extracellular space] + hydron [cytosol]. Fusidic acid transport via TolC system, encoded by (CPHJICIB_00431 and CPHJICIB_02285 and CPHJICIB_00432) or (CPHJICIB_00431 and CPHJICIB_02285 and CPHJICIB_02859).
- Fusidic acid [extracellular space] ⇌ Fusidic acid [periplasm]. Fusidic acid transport via diffusion (extracellular to periplasm), encoded by CPHJICIB_03138 or CPHJICIB_04500 or CPHJICIB_04060 or CPHJICIB_00613.
- hydron [periplasm] + 3H-indole [periplasm] → hydron [cytosol] + 3H-indole [cytosol]. Indole transport via proton symport, irreversible (periplasm), encoded by CPHJICIB_02156.
- hydron [periplasm] + 1-O-methyl-Beta-D-glucuronate [periplasm] → hydron [cytosol] + 1-O-methyl-Beta-D-glucuronate [cytosol]. 1-O-methyl-Beta-D-glucuronate transport via proton symport (periplasm), encoded by CPHJICIB_03846.
- Fe(III)dicitrate [extracellular space] + hydron [periplasm] → Fe(III)dicitrate [periplasm] + hydron [cytosol]. Ferric-dicitrate transport via ton system (extracellular), encoded by GAP.
- ATP(4-) [cytosol] + Fe(III)dicitrate [periplasm] + H2O [cytosol] → ADP(3-) [cytosol] + 2 citrate(3-) [cytosol] + iron(3+) [cytosol] + hydron [cytosol] + phosphate [cytosol]. Iron transport from ferric-dicitrate via ABC system (periplasm), encoded by GAP.
- menaquinol-8 [cytosol] + nitrate [periplasm] → H2O [periplasm] + menaquinone-8 [cytosol] + nitrite [periplasm]. Nitrate reductase (Menaquinol-8) (periplasm), encoded by CPHJICIB_03148 and CPHJICIB_03151 and CPHJICIB_03152.
- L-ascorbic acid [periplasm] + phosphonatoenolpyruvate [cytosol] → L-ascorbate-6-phosphate [cytosol] + pyruvate [cytosol]. L-ascorbate transport via PEP:Pyr PTS (periplasm), encoded by CPHJICIB_01104 and CPHJICIB_01106 and CPHJICIB_02915 and CPHJICIB_02914 and CPHJICIB_01105.
- Maltotriose [extracellular space] → Maltotriose [periplasm]. Maltotriose transport via diffusion (extracellular to periplasm) irreversible, encoded by CPHJICIB_01265.
- ATP(4-) [cytosol] + H2O [cytosol] + Maltotriose [periplasm] → ADP(3-) [cytosol] + hydron [cytosol] + Maltotriose [cytosol] + phosphate [cytosol]. Maltotriose transport via ABC system (periplasm), encoded by CPHJICIB_01267 and CPHJICIB_01266 and CPHJICIB_01268 and CPHJICIB_01269.
- Maltotetraose [extracellular space] → Maltotetraose [periplasm]. MaltotetraoseMaltotriose transport via diffusion (extracellular to periplasm) irreversible, encoded by CPHJICIB_01265.
- ATP(4-) [cytosol] + H2O [cytosol] + Maltotetraose [periplasm] → ADP(3-) [cytosol] + hydron [cytosol] + Maltotetraose [cytosol] + phosphate [cytosol]. Maltotetraose transport via ABC system (periplasm), encoded by CPHJICIB_01268 and CPHJICIB_01269 and CPHJICIB_01267 and CPHJICIB_01266.
- Maltopentaose [extracellular space] → Maltopentaose [periplasm]. MaltopentaoseMaltotriose transport via diffusion (extracellular to periplasm) irreversible, encoded by CPHJICIB_01265.
- ATP(4-) [cytosol] + H2O [cytosol] + Maltopentaose [periplasm] → ADP(3-) [cytosol] + hydron [cytosol] + Maltopentaose [cytosol] + phosphate [cytosol]. Maltopentaose transport via ABC system (periplasm), encoded by CPHJICIB_01266 and CPHJICIB_01269 and CPHJICIB_01268 and CPHJICIB_01267.
- Thiosulfate [extracellular space] ⇌ Thiosulfate [periplasm]. Thiosulfate transport via diffusion (extracellular to periplasm), encoded by CPHJICIB_00613 or CPHJICIB_04500 or CPHJICIB_04060 or CPHJICIB_03138.
- ATP(4-) [cytosol] + H2O [cytosol] + Thiosulfate [periplasm] → ADP(3-) [cytosol] + hydron [cytosol] + phosphate [cytosol] + Thiosulfate [cytosol]. Thiosulfate transport via ABC system (periplasm), encoded by (CPHJICIB_02908 and CPHJICIB_02909 and CPHJICIB_02907 and CPHJICIB_01391) or (CPHJICIB_02909 and CPHJICIB_02906 and CPHJICIB_02907 and CPHJICIB_02908).
- ATP(4-) [cytosol] + H2O [cytosol] + Cold adapted KDO(2)-lipid (A) [cytosol] → ADP(3-) [cytosol] + hydron [cytosol] + Cold adapted KDO(2)-lipid (A) [periplasm] + phosphate [cytosol]. Lipid (cold) A transport via ABC system (periplasm), encoded by CPHJICIB_04515.
- ATP(4-) [cytosol] + H2O [cytosol] + Cold adapted KDO(2)-lipid (A) [periplasm] → ADP(3-) [cytosol] + hydron [cytosol] + Cold adapted KDO(2)-lipid (A) [extracellular space] + phosphate [cytosol]. Cold lipid A transport via ABC system (periplasm to extracellular), encoded by CPHJICIB_01036 and CPHJICIB_01037 and CPHJICIB_02118 and CPHJICIB_02116 and CPHJICIB_02117 and CPHJICIB_00820 and CPHJICIB_00261.
- D-Methionine [extracellular space] ⇌ D-Methionine [periplasm]. D-methionine transport via diffusion (extracellular to periplasm), encoded by CPHJICIB_00613 or CPHJICIB_04500 or CPHJICIB_04060 or CPHJICIB_03138.
- ATP(4-) [cytosol] + H2O [cytosol] + D-Methionine [periplasm] → ADP(3-) [cytosol] + hydron [cytosol] + D-Methionine [cytosol] + phosphate [cytosol]. D-methionine transport via ABC system (periplasm), encoded by CPHJICIB_00679 and CPHJICIB_00678 and CPHJICIB_00680.
- 1,4-alpha-D-glucan [extracellular space] → 1,4-alpha-D-glucan [periplasm]. 1,4-alpha-D-glucan transport via diffusion (extracellular to periplasm) irreversible, encoded by CPHJICIB_01265.
- 1,4-alpha-D-glucan [periplasm] + ATP(4-) [cytosol] + H2O [cytosol] → 1,4-alpha-D-glucan [cytosol] + ADP(3-) [cytosol] + hydron [cytosol] + phosphate [cytosol]. 1,4-alpha-D-glucan transport via ABC system (periplasm), encoded by CPHJICIB_01269 and CPHJICIB_01267 and CPHJICIB_01266 and CPHJICIB_01268.
- L-alanine-D-glutamate-meso-2,6-diaminoheptanedioate-D-alanine [extracellular space] ⇌ L-alanine-D-glutamate-meso-2,6-diaminoheptanedioate-D-alanine [periplasm]. LalaDgluMdapDala (pentapeptide) transport via diffusion (extracellular to periplasm), encoded by CPHJICIB_00613 or CPHJICIB_04500 or CPHJICIB_04060 or CPHJICIB_03138.
- L-alanine-D-glutamate-meso-2,6-diaminoheptanedioate-D-alanine [periplasm] + ATP(4-) [cytosol] + H2O [cytosol] → L-alanine-D-glutamate-meso-2,6-diaminoheptanedioate-D-alanine [cytosol] + ADP(3-) [cytosol] + hydron [cytosol] + phosphate [cytosol]. Tetrapeptide (LalaDgluMdapDala) transport via ABC system (periplasm), encoded by (CPHJICIB_04206 and CPHJICIB_04202 and CPHJICIB_04205 and CPHJICIB_04204 and CPHJICIB_04203) or (CPHJICIB_03175 and CPHJICIB_03172 and CPHJICIB_03174 and CPHJICIB_03173).
- L-alanine-D-glutamate-meso-2,6-diaminoheptanedioate [extracellular space] ⇌ L-alanine-D-glutamate-meso-2,6-diaminoheptanedioate [periplasm]. LalaDgluMdap (tripeptide) transport via diffusion (extracellular to periplasm), encoded by CPHJICIB_00613 or CPHJICIB_04500 or CPHJICIB_04060 or CPHJICIB_03138.
- L-alanine-D-glutamate-meso-2,6-diaminoheptanedioate [periplasm] + ATP(4-) [cytosol] + H2O [cytosol] → L-alanine-D-glutamate-meso-2,6-diaminoheptanedioate [cytosol] + ADP(3-) [cytosol] + hydron [cytosol] + phosphate [cytosol]. Tripeptide (LalaDgluMdap) transport via ABC system (periplasm), encoded by (CPHJICIB_04204 and CPHJICIB_04202 and CPHJICIB_04205 and CPHJICIB_04118 and CPHJICIB_04203) or (CPHJICIB_03175 and CPHJICIB_03172 and CPHJICIB_03174 and CPHJICIB_03173) or (CPHJICIB_04204 and CPHJICIB_04202 and CPHJICIB_04203 and CPHJICIB_04205 and CPHJICIB_04206).
- N-Acetyl-D-glucosamine(anhydrous)N-Acetylmuramic acid [extracellular space] ⇌ N-Acetyl-D-glucosamine(anhydrous)N-Acetylmuramic acid [periplasm]. GlcNAc-anhMurNAc transport via diffusion (extracellular to periplasm), encoded by CPHJICIB_00613 or CPHJICIB_04500 or CPHJICIB_04060 or CPHJICIB_03138.
- Undecaprenyl phosphate-4-amino-4-deoxy-L-arabinose [cytosol] → Undecaprenyl phosphate-4-amino-4-deoxy-L-arabinose [periplasm]. Transport (cytoplasm to periplasm), encoded by CPHJICIB_03104 and CPHJICIB_03105.
- 2-Acyl-sn-glycero-3-phosphoethanolamine (n-C12:0) [periplasm] → 2-Acyl-sn-glycero-3-phosphoethanolamine (n-C12:0) [cytosol]. 2-Acyl-sn-glycero-3-phosphoethanolamine (n-C12:0) transporter via facilitated diffusion (periplasm), encoded by CPHJICIB_02491.
- 2-dodecanoyl-sn-glycerol 3-phosphate [periplasm] → 2-dodecanoyl-sn-glycerol 3-phosphate [cytosol]. 2-Acyl-sn-glycero-3-phosphatidate (n-C12:0) transporter via facilitated diffusion (periplasm), encoded by CPHJICIB_02491.
- 2-Acyl-sn-glycero-3-phosphoglycerol (n-C18:0) [periplasm] → 2-Acyl-sn-glycero-3-phosphoglycerol (n-C18:0) [cytosol]. 2-Acyl-sn-glycero-3-phosphoglycerol (n-C18:0) transporter via facilitated diffusion (periplasm), encoded by CPHJICIB_02491.
- 2-Acyl-sn-glycero-3-phosphoglycerol (n-C14:1) [periplasm] → 2-Acyl-sn-glycero-3-phosphoglycerol (n-C14:1) [cytosol]. 2-Acyl-sn-glycero-3-phosphoglycerol (n-C14:1) transporter via facilitated diffusion (periplasm), encoded by CPHJICIB_02491.
- 2-Acyl-sn-glycero-3-phosphoglycerol (n-C16:1) [periplasm] → 2-Acyl-sn-glycero-3-phosphoglycerol (n-C16:1) [cytosol]. 2-Acyl-sn-glycero-3-phosphoglycerol (n-C16:1) transporter via facilitated diffusion (periplasm), encoded by CPHJICIB_02491.
- 2-Acyl-sn-glycero-3-phosphoglycerol (n-C18:1) [periplasm] → 2-Acyl-sn-glycero-3-phosphoglycerol (n-C18:1) [cytosol]. 2-Acyl-sn-glycero-3-phosphoglycerol (n-C18:1) transporter via facilitated diffusion (periplasm), encoded by CPHJICIB_02491.
- ATP(4-) [cytosol] + H2O [cytosol] + Phosphatidylglycerol (dihexadec-9-enoyl, n-C16:1) [cytosol] → ADP(3-) [cytosol] + hydron [cytosol] + Phosphatidylglycerol (dihexadec-9-enoyl, n-C16:1) [periplasm] + phosphate [cytosol]. Phosphatidylglycerol transport via ABC system (n-C16:1, periplasm), encoded by CPHJICIB_04515.
- ATP(4-) [cytosol] + H2O [cytosol] + Phosphatidylglycerophosphate (didodecanoyl, n-C12:0) [cytosol] → ADP(3-) [cytosol] + hydron [cytosol] + Phosphatidylglycerophosphate (didodecanoyl, n-C12:0) [periplasm] + phosphate [cytosol]. Phosphatidylglycerophosphate transport via ABC system (n-C12:0, periplasm), encoded by CPHJICIB_04515.
- ATP(4-) [cytosol] + H2O [cytosol] + Phosphatidylglycerophosphate (dihexadec-9-enoyl, n-C16:1) [cytosol] → ADP(3-) [cytosol] + hydron [cytosol] + Phosphatidylglycerophosphate (dihexadec-9-enoyl, n-C16:1) [periplasm] + phosphate [cytosol]. Phosphatidylglycerophosphate transport via ABC system (n-C16:1, periplasm), encoded by CPHJICIB_04515.
- ATP(4-) [cytosol] + H2O [cytosol] + Phosphatidylglycerophosphate (dioctadec-11-enoyl, n-C18:1) [cytosol] → ADP(3-) [cytosol] + hydron [cytosol] + Phosphatidylglycerophosphate (dioctadec-11-enoyl, n-C18:1) [periplasm] + phosphate [cytosol]. Phosphatidylglycerophosphate transport via ABC system (n-C18:1, periplasm), encoded by CPHJICIB_04515.
- ATP(4-) [cytosol] + H2O [cytosol] + 1,2-didodecanoyl-sn-glycerol 3-phosphate [cytosol] → ADP(3-) [cytosol] + hydron [cytosol] + 1,2-didodecanoyl-sn-glycerol 3-phosphate [periplasm] + phosphate [cytosol]. Phosphatidate transport via ABC system (n-C12:0, periplasm), encoded by CPHJICIB_04515.
- ATP(4-) [cytosol] + H2O [cytosol] + 1,2-dioctadec-11-enoyl-sn-glycerol 3-phosphate [cytosol] → ADP(3-) [cytosol] + hydron [cytosol] + 1,2-dioctadec-11-enoyl-sn-glycerol 3-phosphate [periplasm] + phosphate [cytosol]. Phosphatidate transport via ABC system (n-C18:1, periplasm), encoded by CPHJICIB_04515.
- 2-Acyl-sn-glycero-3-phosphoglycerol (n-C14:0) [periplasm] → 2-Acyl-sn-glycero-3-phosphoglycerol (n-C14:0) [cytosol]. 2-Acyl-sn-glycero-3-phosphoglycerol (n-C14:0) transporter via facilitated diffusion (periplasm), encoded by CPHJICIB_02491.
- 2-Acyl-sn-glycero-3-phosphoglycerol (n-C16:0) [periplasm] → 2-Acyl-sn-glycero-3-phosphoglycerol (n-C16:0) [cytosol]. 2-Acyl-sn-glycero-3-phosphoglycerol (n-C16:0) transporter via facilitated diffusion (periplasm), encoded by CPHJICIB_02491.
- ATP(4-) [cytosol] + H2O [cytosol] + Phosphatidylglycerol (dihexadecanoyl, n-C16:0) [cytosol] → ADP(3-) [cytosol] + hydron [cytosol] + Phosphatidylglycerol (dihexadecanoyl, n-C16:0) [periplasm] + phosphate [cytosol]. Phosphatidylglycerol transport via ABC system (n-C16:0, periplasm), encoded by CPHJICIB_04515.
- ATP(4-) [cytosol] + H2O [cytosol] + Phosphatidylglycerophosphate (ditetradecanoyl, n-C14:0) [cytosol] → ADP(3-) [cytosol] + hydron [cytosol] + Phosphatidylglycerophosphate (ditetradecanoyl, n-C14:0) [periplasm] + phosphate [cytosol]. Phosphatidylglycerophosphate transport via ABC system (n-C14:0, periplasm), encoded by CPHJICIB_04515.
- Maltohexaose [extracellular space] → Maltohexaose [periplasm]. Maltohexaose transport via diffusion (extracellular to periplasm) irreversible, encoded by CPHJICIB_01265.
- ATP(4-) [cytosol] + H2O [cytosol] + Maltohexaose [periplasm] → ADP(3-) [cytosol] + hydron [cytosol] + Maltohexaose [cytosol] + phosphate [cytosol]. Maltohexaose transport via ABC system (periplasm), encoded by CPHJICIB_01267 and CPHJICIB_01269 and CPHJICIB_01268 and CPHJICIB_01266.
- 2,3-diaminopropionate [extracellular space] ⇌ 2,3-diaminopropionate [periplasm]. 2,3-diaminopropionate transport via diffusion, encoded by CPHJICIB_00613 or CPHJICIB_04500 or CPHJICIB_04060 or CPHJICIB_03138.
- 2 undecaprenyldiphospho-N-acetyl-(N-acetylglucosaminyl)muramoyl-L-alanyl-D-gamma-glutamyl-meso-2,6-diaminopimeloyl-D-alanyl-D-alanine(4-) [cytosol] → 2 hydron [cytosol] + Two linked disacharide pentapeptide murein units (uncrosslinked, middle of chain) [periplasm] + 2 ditrans,polycis-undecaprenyl diphosphate(3-) [cytosol]. Murein polymerizing transglycosylase, encoded by (CPHJICIB_04365 and CPHJICIB_00787 and CPHJICIB_02107) or (CPHJICIB_01944 and CPHJICIB_04365 and CPHJICIB_00787) or (CPHJICIB_02801 and CPHJICIB_04365 and CPHJICIB_00787) or (CPHJICIB_00729 and CPHJICIB_04365 and CPHJICIB_00787).
- Two linked disacharide pentapeptide murein units (uncrosslinked, middle of chain) [periplasm] + undecaprenyldiphospho-N-acetyl-(N-acetylglucosaminyl)muramoyl-L-alanyl-D-gamma-glutamyl-meso-2,6-diaminopimeloyl-D-alanyl-D-alanine(4-) [cytosol] → hydron [cytosol] + Three linked disacharide pentapeptide murein units (uncrosslinked, middle of chain) [periplasm] + ditrans,polycis-undecaprenyl diphosphate(3-) [cytosol]. Murein polymerizing transglycosylase 2 (three linked units), encoded by (CPHJICIB_00729 and CPHJICIB_04365 and CPHJICIB_00787) or (CPHJICIB_04365 and CPHJICIB_00787 and CPHJICIB_02107) or (CPHJICIB_01944 and CPHJICIB_04365 and CPHJICIB_00787) or (CPHJICIB_02801 and CPHJICIB_04365 and CPHJICIB_00787).
- D-glucopyranose [extracellular space] ⇌ D-glucopyranose [periplasm]. glucose transport via diffusion (extracellular to periplasm), encoded by CPHJICIB_00613 or CPHJICIB_04500 or CPHJICIB_04060 or CPHJICIB_03138.
- ATP(4-) [cytosol] + Core oligosaccharide lipid A [cytosol] + H2O [cytosol] → ADP(3-) [cytosol] + Core oligosaccharide lipid A [periplasm] + hydron [cytosol] + phosphate [cytosol]. Core oligosaccharide lipid A transport via ABC system (periplasm), encoded by CPHJICIB_04515.
- ATP(4-) [cytosol] + Core oligosaccharide lipid A [periplasm] + H2O [cytosol] → ADP(3-) [cytosol] + Core oligosaccharide lipid A [extracellular space] + hydron [cytosol] + phosphate [cytosol]. Core oligosaccharide lipid A transport via ABC system (periplasm to extracellular), encoded by CPHJICIB_00261 and CPHJICIB_02117 and CPHJICIB_01036 and CPHJICIB_02116 and CPHJICIB_02118 and CPHJICIB_00820 and CPHJICIB_01037.
- ATP(4-) [cytosol] + H2O [cytosol] + Phosphatidylethanolamine (ditetradec-7-enoyl, n-C14:1) [cytosol] → ADP(3-) [cytosol] + hydron [cytosol] + Phosphatidylethanolamine (ditetradec-7-enoyl, n-C14:1) [periplasm] + phosphate [cytosol]. Phosphatidylethanolamine transport via ABC system (n-C14:1, periplasm), encoded by CPHJICIB_04515.
- ATP(4-) [cytosol] + H2O [cytosol] + Phosphatidylethanolamine (dihexadec-9enoyl, n-C16:1) [cytosol] → ADP(3-) [cytosol] + hydron [cytosol] + Phosphatidylethanolamine (dihexadec-9enoyl, n-C16:1) [periplasm] + phosphate [cytosol]. Phosphatidylethanolamine transport via ABC system (n-C16:1, periplasm), encoded by CPHJICIB_04515.
- ATP(4-) [cytosol] + H2O [cytosol] + Phosphatidylglycerol (ditetradecanoyl, n-C14:0) [cytosol] → ADP(3-) [cytosol] + hydron [cytosol] + Phosphatidylglycerol (ditetradecanoyl, n-C14:0) [periplasm] + phosphate [cytosol]. Phosphatidylglycerol transport via ABC system (n-C14:0, periplasm), encoded by CPHJICIB_04515.
- ATP(4-) [cytosol] + H2O [cytosol] + Phosphatidylglycerol (ditetradec-7-enoyl, n-C14:1) [cytosol] → ADP(3-) [cytosol] + hydron [cytosol] + Phosphatidylglycerol (ditetradec-7-enoyl, n-C14:1) [periplasm] + phosphate [cytosol]. Phosphatidylglycerol transport via ABC system (n-C14:1, periplasm), encoded by CPHJICIB_04515.
- ATP(4-) [cytosol] + H2O [cytosol] + Phosphatidylglycerol (dioctadecanoyl, n-C18:0) [cytosol] → ADP(3-) [cytosol] + hydron [cytosol] + Phosphatidylglycerol (dioctadecanoyl, n-C18:0) [periplasm] + phosphate [cytosol]. Phosphatidylglycerol transport via ABC system (n-C18:0, periplasm), encoded by CPHJICIB_04515.
- ATP(4-) [cytosol] + H2O [cytosol] + Phosphatidylglycerol (dioctadec-11-enoyl, n-C18:1) [cytosol] → ADP(3-) [cytosol] + hydron [cytosol] + Phosphatidylglycerol (dioctadec-11-enoyl, n-C18:1) [periplasm] + phosphate [cytosol]. Phosphatidylglycerol transport via ABC system (n-C18:1, periplasm), encoded by CPHJICIB_04515.
- ATP(4-) [cytosol] + H2O [cytosol] + Phosphatidylglycerophosphate (ditetradec-7-enoyl, n-C14:1) [cytosol] → ADP(3-) [cytosol] + hydron [cytosol] + Phosphatidylglycerophosphate (ditetradec-7-enoyl, n-C14:1) [periplasm] + phosphate [cytosol]. Phosphatidylglycerophosphate transport via ABC system (n-C14:1, periplasm), encoded by CPHJICIB_04515.
- ATP(4-) [cytosol] + H2O [cytosol] + Phosphatidylglycerophosphate (dihexadecanoyl, n-C16:0) [cytosol] → ADP(3-) [cytosol] + hydron [cytosol] + Phosphatidylglycerophosphate (dihexadecanoyl, n-C16:0) [periplasm] + phosphate [cytosol]. Phosphatidylglycerophosphate transport via ABC system (n-C16:0, periplasm), encoded by CPHJICIB_04515.
- ATP(4-) [cytosol] + H2O [cytosol] + Phosphatidylglycerophosphate (dioctadecanoyl, n-C18:0) [cytosol] → ADP(3-) [cytosol] + hydron [cytosol] + Phosphatidylglycerophosphate (dioctadecanoyl, n-C18:0) [periplasm] + phosphate [cytosol]. Phosphatidylglycerophosphate transport via ABC system (n-C18:0, periplasm), encoded by CPHJICIB_04515.
- ATP(4-) [cytosol] + H2O [cytosol] + Phosphatidylglycerol (didodecanoyl, n-C12:0) [cytosol] → ADP(3-) [cytosol] + hydron [cytosol] + Phosphatidylglycerol (didodecanoyl, n-C12:0) [periplasm] + phosphate [cytosol]. Phosphatidylglycerol transport via ABC system (n-C12:0, periplasm), encoded by CPHJICIB_04515.
- ATP(4-) [cytosol] + H2O [cytosol] + Phosphatidylethanolamine (ditetradecanoyl, n-C14:0) [cytosol] → ADP(3-) [cytosol] + hydron [cytosol] + Phosphatidylethanolamine (ditetradecanoyl, n-C14:0) [periplasm] + phosphate [cytosol]. Phosphatidylethanolamine transport via ABC system (n-C14:0, periplasm), encoded by CPHJICIB_04515.
- 2-Acyl-sn-glycero-3-phosphoethanolamine (n-C14:1) [periplasm] → 2-Acyl-sn-glycero-3-phosphoethanolamine (n-C14:1) [cytosol]. 2-Acyl-sn-glycero-3-phosphoethanolamine (n-C14:1) transporter via facilitated diffusion (periplasm), encoded by CPHJICIB_02491.
- 2-Acyl-sn-glycero-3-phosphoethanolamine (n-C16:1) [periplasm] → 2-Acyl-sn-glycero-3-phosphoethanolamine (n-C16:1) [cytosol]. 2-Acyl-sn-glycero-3-phosphoethanolamine (n-C16:1) transporter via facilitated diffusion (periplasm), encoded by CPHJICIB_02491.
- 2-hexadec-9-enoyl-sn-glycerol 3-phosphate [periplasm] → 2-hexadec-9-enoyl-sn-glycerol 3-phosphate [cytosol]. 2-Acyl-sn-glycero-3-phosphatidate (n-C16:1) transporter via facilitated diffusion (periplasm), encoded by CPHJICIB_02491.
- 2-octadec-11-enoyl-sn-glycerol 3-phosphate [periplasm] → 2-octadec-11-enoyl-sn-glycerol 3-phosphate [cytosol]. 2-Acyl-sn-glycero-3-phosphatidate (n-C18:1) transporter via facilitated diffusion (periplasm), encoded by CPHJICIB_02491.
- 2-Acyl-sn-glycero-3-phosphoglycerol (n-C12:0) [periplasm] → 2-Acyl-sn-glycero-3-phosphoglycerol (n-C12:0) [cytosol]. 2-Acyl-sn-glycero-3-phosphoglycerol (n-C12:0) transporter via facilitated diffusion (periplasm), encoded by CPHJICIB_02491.
- ATP(4-) [cytosol] + H2O [cytosol] + 1,2-ditetradec-7-enoyl-sn-glycerol 3-phosphate [cytosol] → ADP(3-) [cytosol] + hydron [cytosol] + 1,2-ditetradec-7-enoyl-sn-glycerol 3-phosphate [periplasm] + phosphate [cytosol]. Phosphatidate transport via ABC system (n-C14:1, periplasm), encoded by CPHJICIB_04515.
- ATP(4-) [cytosol] + H2O [cytosol] + 1,2-dihexadec-9-enoyl-sn-glycerol 3-phosphate [cytosol] → ADP(3-) [cytosol] + hydron [cytosol] + 1,2-dihexadec-9-enoyl-sn-glycerol 3-phosphate [periplasm] + phosphate [cytosol]. Phosphatidate transport via ABC system (n-C16:1, periplasm), encoded by CPHJICIB_04515.
- ATP(4-) [cytosol] + H2O [cytosol] + 1,2-dioctadecanoyl-sn-glycerol 3-phosphate [cytosol] → ADP(3-) [cytosol] + hydron [cytosol] + 1,2-dioctadecanoyl-sn-glycerol 3-phosphate [periplasm] + phosphate [cytosol]. Phosphatidate transport via ABC system (n-C18:0, periplasm), encoded by CPHJICIB_04515.
- ATP(4-) [cytosol] + H2O [cytosol] + Phosphatidylethanolamine (didodecanoyl, n-C12:0) [cytosol] → ADP(3-) [cytosol] + hydron [cytosol] + Phosphatidylethanolamine (didodecanoyl, n-C12:0) [periplasm] + phosphate [cytosol]. Phosphatidylethanolamine transport via ABC system (n-C12:0, periplasm), encoded by CPHJICIB_04515.
- Periplasmic protein disulfide isomerase I (reduced) [periplasm] + ubiquinone-8 [cytosol] → Periplasmic protein disulfide isomerase I (oxidized) [periplasm] + ubiquinol-8 [cytosol]. DsbA protein reoxidation reaction (aerobic), encoded by CPHJICIB_04270 and CPHJICIB_01454.
- Protein disulfide isomerase II (oxidized) [periplasm] + Fused thiol:disulfide interchange protein (reduced) [cytosol] → Protein disulfide isomerase II (reduced) [periplasm] + Fused thiol:disulfide interchange protein (oxidized) [cytosol]. Thiol:disulfide reductase (DsbC), encoded by CPHJICIB_02447 and CPHJICIB_01164.
- 2-Acyl-sn-glycero-3-phosphoethanolamine (n-C18:1) [periplasm] → 2-Acyl-sn-glycero-3-phosphoethanolamine (n-C18:1) [cytosol]. 2-Acyl-sn-glycero-3-phosphoethanolamine (n-C18:1) transporter via facilitated diffusion (periplasm), encoded by CPHJICIB_02491.
- 2-tetradecanoyl-sn-glycerol 3-phosphate [periplasm] → 2-tetradecanoyl-sn-glycerol 3-phosphate [cytosol]. 2-Acyl-sn-glycero-3-phosphatidate (n-C14:0) transporter via facilitated diffusion (periplasm), encoded by CPHJICIB_02491.
- 2-hexadecanoyl-sn-glycerol 3-phosphate [periplasm] → 2-hexadecanoyl-sn-glycerol 3-phosphate [cytosol]. 2-Acyl-sn-glycero-3-phosphatidate (n-C16:0) transporter via facilitated diffusion (periplasm), encoded by CPHJICIB_02491.
- 2-octadecanoyl-sn-glycerol 3-phosphate [periplasm] → 2-octadecanoyl-sn-glycerol 3-phosphate [cytosol]. 2-Acyl-sn-glycero-3-phosphatidate (n-C18:0) transporter via facilitated diffusion (periplasm), encoded by CPHJICIB_02491.
- 2-tetradec-7-enoyl-sn-glycerol 3-phosphate [periplasm] → 2-tetradec-7-enoyl-sn-glycerol 3-phosphate [cytosol]. 2-Acyl-sn-glycero-3-phosphatidate (n-C14:1) transporter via facilitated diffusion (periplasm), encoded by CPHJICIB_02491.
- ATP(4-) [cytosol] + H2O [cytosol] + Phosphatidylethanolamine (dioctadec-11-enoyl, n-C18:1) [cytosol] → ADP(3-) [cytosol] + hydron [cytosol] + Phosphatidylethanolamine (dioctadec-11-enoyl, n-C18:1) [periplasm] + phosphate [cytosol]. Phosphatidylethanolamine transport via ABC system (n-C18:1, periplasm), encoded by CPHJICIB_04515.
- Fused thiol:disulfide interchange protein (reduced) [cytosol] + Periplasmic disulfide isomerase/thiol-disulphide oxidase (oxidized) [periplasm] → Fused thiol:disulfide interchange protein (oxidized) [cytosol] + Periplasmic disulfide isomerase/thiol-disulphide oxidase (reduced) [periplasm]. Thiol:disulfide reductase (DsbG), encoded by CPHJICIB_00297 and CPHJICIB_01164.
- 4-Amino-4-deoxy-L-arabinose modified core oligosaccharide lipid A [periplasm] + ATP(4-) [cytosol] + H2O [cytosol] → 4-Amino-4-deoxy-L-arabinose modified core oligosaccharide lipid A [extracellular space] + ADP(3-) [cytosol] + hydron [cytosol] + phosphate [cytosol]. Arabinose modified core oligosaccharide lipid A transport via ABC system (periplasm to extracellular), encoded by CPHJICIB_01036 and CPHJICIB_01037 and CPHJICIB_02118 and CPHJICIB_02116 and CPHJICIB_02117 and CPHJICIB_00820 and CPHJICIB_00261.
- ATP(4-) [cytosol] + (enterobacterial common antigen)x4 core oligosaccharide lipid A [periplasm] + H2O [cytosol] → ADP(3-) [cytosol] + (enterobacterial common antigen)x4 core oligosaccharide lipid A [extracellular space] + hydron [cytosol] + phosphate [cytosol]. Enterobacterial common antigen (x4) core oligosaccharide lipid A transport via ABC system (periplasm to extracellular), encoded by CPHJICIB_01036 and CPHJICIB_01037 and CPHJICIB_02118 and CPHJICIB_02116 and CPHJICIB_02117 and CPHJICIB_00820 and CPHJICIB_00261.
- ATP(4-) [cytosol] + Core oligosaccharide lipid A diphosphate [periplasm] + H2O [cytosol] → ADP(3-) [cytosol] + Core oligosaccharide lipid A diphosphate [extracellular space] + hydron [cytosol] + phosphate [cytosol]. Core oligosaccharide lipid A diphosphate transport via ABC system (periplasm to extracellular), encoded by CPHJICIB_01036 and CPHJICIB_01037 and CPHJICIB_02118 and CPHJICIB_02116 and CPHJICIB_02117 and CPHJICIB_00820 and CPHJICIB_00261.
- ATP(4-) [cytosol] + 2-3-dihydroxybenzoylserine trimer-Fe-III [periplasm] + H2O [cytosol] → ADP(3-) [cytosol] + 2-3-dihydroxybenzoylserine trimer-Fe-III [cytosol] + hydron [cytosol] + phosphate [cytosol]. 23dhbsz3 Fe III transport via ABC system periplasm, encoded by CPHJICIB_00314 and CPHJICIB_00313 and CPHJICIB_00312 and CPHJICIB_00310.
- FAD [cytosol] → FAD [periplasm]. FAD transporter, periplasm, encoded by CPHJICIB_03453.
- Poly-?-1,6-N-acetyl-D-glucosamine [cytosol] → Poly-?-1,6-N-acetyl-D-glucosamine [periplasm]. Transport of poly-?-1,6-N-acetyl-D-glucosamine (poly-?-1,6-N-acetyl-D-glucosamine synthase), encoded by CPHJICIB_04409 and CPHJICIB_04408.
- FAD [periplasm] ⇌ FAD [extracellular space]. FAD transport, outer membrane, encoded by CPHJICIB_00613 or CPHJICIB_03138 or CPHJICIB_04060 or CPHJICIB_04500.
- 1-O-methyl-Beta-D-glucuronate [extracellular space] ⇌ 1-O-methyl-Beta-D-glucuronate [periplasm]. 1-O-methyl-Beta-D-glucuronate via diffusion (extracellular), encoded by CPHJICIB_04060 or CPHJICIB_00613 or CPHJICIB_03138 or CPHJICIB_04500.
- FMN [cytosol] → FMN [periplasm]. FMN transporter, periplasm, encoded by CPHJICIB_03453.
- FMN [periplasm] ⇌ FMN [extracellular space]. FMN transport, outer membrane, encoded by CPHJICIB_04500 or CPHJICIB_00613 or CPHJICIB_03138 or CPHJICIB_04060.
- manganese(2+) [cytosol] → manganese(2+) [periplasm]. manganese transport in via permease (no H+), encoded by CPHJICIB_03642.
- ATP(4-) [cytosol] + H2O [cytosol] + (O16 antigen)x4 core oligosaccharide lipid A [periplasm] → ADP(3-) [cytosol] + hydron [cytosol] + (O16 antigen)x4 core oligosaccharide lipid A [extracellular space] + phosphate [cytosol]. O16 antigen (x4) core oligosaccharide lipid A transport via ABC system (periplasm to extracellular), encoded by CPHJICIB_01036 and CPHJICIB_01037 and CPHJICIB_02118 and CPHJICIB_02116 and CPHJICIB_02117 and CPHJICIB_00820 and CPHJICIB_00261.
- ATP(4-) [cytosol] + Phosphoethanolamine KDO(2)-lipid (A) [periplasm] + H2O [cytosol] → ADP(3-) [cytosol] + Phosphoethanolamine KDO(2)-lipid (A) [extracellular space] + hydron [cytosol] + phosphate [cytosol]. Phosphoethanolamine lipid A transport via ABC system (periplasm to extracellular), encoded by CPHJICIB_01036 and CPHJICIB_01037 and CPHJICIB_02118 and CPHJICIB_02116 and CPHJICIB_02117 and CPHJICIB_00820 and CPHJICIB_00261.
- O16 antigen undecaprenyl diphosphate [cytosol] → O16 antigen undecaprenyl diphosphate [periplasm]. O16 antigen (flippase, cytoplasm to periplasm), encoded by GAP.
- 1' Phosphoethanolamin lipidIVa [periplasm] → Periplasmic lipid A binding protein [periplasm] + 1' Phosphoethanolamin lipidIVa [extracellular space]. Phosphoethanolamine lipid IVa transport via vector periplasm to extracellular, encoded by CPHJICIB_04029.